Reactions with no subsystem in Escherichia coli KTE204
Subsystem of AGORA2 Escherichia coli KTE204, a genome-scale metabolic model of Escherichia coli KTE204, version 2.01. It holds 41 reactions and 20 genes.

1. ATP synthase (four protons for one ATP), periplasmatic
   ADP [cytosol] + 4 H+ [periplasm] + phosphate [cytosol] -> ATP [cytosol] + H2O [cytosol] + 3 H+ [cytosol]

2. cytochrome oxidase bd (ubiquinol-8: 2 protons), periplasmatic
   2 H+ [cytosol] + 0.5 O2 [cytosol] + Ubiquinol-8 [cytosol] -> H2O [cytosol] + 2 H+ [periplasm] + Ubiquinone-8 [cytosol]

3. formate dehydrogenase (quinone-8: 2 protons), periplasmatic
   Formate [cytosol] + 3 H+ [cytosol] + Ubiquinone-8 [cytosol] -> CO2 [cytosol] + 2 H+ [periplasm] + Ubiquinol-8 [cytosol]

4. FMNH2-dependent monooxygenase, EC 1.14.14.5
   Reduced FMN + Isethionic acid + O2 -> FMN + glycolaldehyde + H2O + H+ + Sulfite  (cytosol)
   Genes: A15I_RS19990 or WP_000055959.1
   MetaNetX MNXR82815

5. FMNH2-dependent monooxygenase (methanesulfonate), EC 1.14.14.34, 1.14.14.5, 1.14.14.
   Reduced FMN + methanesulfonate + O2 -> formaldehyde + FMN + H2O + H+ + Sulfite  (cytosol)
   Genes: A15I_RS19990 or WP_000055959.1
   MetaNetX MNXR82816

6. FMNH2-dependent monooxygenase (ethanesulfonate)
   ethanesulfonate + Reduced FMN + O2 -> Acetaldehyde + FMN + H2O + H+ + Sulfite  (cytosol)
   Genes: A15I_RS19990 or WP_000055959.1
   MetaNetX MNXR82817

7. FMNH2-dependent monooxygenase (butanesulfonate), EC 1.14.14.5
   butanesulfonate + Reduced FMN + O2 -> Butanal + FMN + H2O + H+ + Sulfite  (cytosol)
   Genes: A15I_RS19990 or WP_000055959.1
   MetaNetX MNXR82818

8. FMN-dependent monooxygenase (hexanesulfonate)
   Reduced FMN + hexanesulfonate + O2 -> FMN + H2O + H+ + hexanal + Sulfite  (cytosol)
   Genes: WP_000055959.1 or A15I_RS19990
   MetaNetX MNXR94327

9. FMNH2-dependent monooxygenase (sulfoacetate)
   Reduced FMN + O2 + sulfoacetate -> FMN + glyoxylate + H2O + H+ + Sulfite  (cytosol)
   Genes: A15I_RS19990 or WP_000055959.1
   MetaNetX MNXR82820

10. Fe2 NAD oxidoreductase
   2 Fe2+ + H+ + NAD+ <-> 2 Fe3+ + NADH  (cytosol)
   Genes: A15I_RS20650
   MetaNetX MNXR7459

11. bio1
   0.0030965 10-Formyltetrahydrofolate + 0.0030965 2-Demethylmenaquinone 8 + 0.0030965 5-Methyltetrahydrofolate + 0.0030965 acyl carrier protein + 0.025011 Peptidoglycan polymer (n subunits) + 0.0030965 Adenosylcobalamin + 0.42793 L-alanine + 0.0030965 S-Adenosyl-L-methionine + 0.2467 L-arginine + 0.20083 L-asparagine + 0.20083 L-aspartate + 40.1102 ATP + 0.0030965 calcium(2+) + 0.0030965 Chloride + 0.010648 cardiolipin (tetraoctadecanoyl, n-C18:0) + 0.010648 cardiolipin (14-methyl-hexadecanoyl, anteiso-C17) + 0.010648 cardiolipin (15-methyl-hexadecanoyl, iso-C17) + 0.0030965 CoA + 0.0030965 Co2+ + 0.025011 core oligosaccharide lipid A + 0.084104 CTP + 0.0030965 Cu2+ + 0.076147 L-cysteine + 0.015636 dATP + 0.016405 dCTP + 0.016405 dGTP + DNA replication + 0.02504 dTDP-L-rhamnose + 0.015636 dTTP + 0.0030965 FAD + 0.0030965 Fe2+ + 0.0030965 Fe3+ + 0.21909 L-glutamine + 0.21909 L-glutamate + 0.50987 Glycine + 0.0030965 Reduced glutathione + 0.13541 GTP + 35.5403 H2O + 0.079264 L-histidine + 0.2418 L-isoleucine + 0.0030965 potassium + 0.02504 KDO(2)-lipid IV(A) with laurate + 0.37539 L-leucine + 0.28544 L-lysine + 0.1278 L-methionine + 0.0030965 magnesium + 0.0030965 Mn2+ + 0.0030965 Menaquinone 8 + 0.0030965 NAD+ + 0.0030965 NADP+ + 0.010648 phosphatidylethanolamine (dioctadecanoyl, n-C18:0) + 0.010648 Phosphatidylethanolamine (14-methyl-hexadecanoyl, anteiso-C17) + 0.010648 Phosphatidylethanolamine (15-methyl-hexadecanoyl, iso-C17) + 0.010648 Phosphatidylglycerol (dioctadecanoyl, n-C18:0) + 0.010648 Phosphatidylglycerol (14-methyl-hexadecanoyl, anteiso-C17) + 0.010648 Phosphatidylglycerol (15-methyl-hexadecanoyl, iso-C17) + 0.15452 L-phenylalanine + 0.0030965 Protoheme + 0.18435 L-proline + Protein biosynthesis + 0.0030965 Putrescine + 0.0030965 Pyridoxal 5-phosphate + 0.0030965 Ubiquinone-8 + 0.0030965 Riboflavin + RNA transcription + 0.17946 L-serine + 0.0030965 Siroheme + 0.0030965 sulfate + 0.0030965 Spermidine + 0.0030965 5,6,7,8-Tetrahydrofolate + 0.0030965 Thiamine diphosphate + 0.21107 L-threonine + 0.047202 L-tryptophan + 0.12068 L-tyrosine + 0.025011 Undecaprenyl diphosphate + 0.090832 UTP + 0.35223 L-valine + 0.0030965 Zinc -> 0.025011 Peptidoglycan polymer (n-1 subunits) + 40 ADP + 0.0030965 apoprotein + Produced biomass + 0.0030965 Cobinamide + 0.0030965 5,6-Dimethylbenzimidazole + 40 H+ + 39.9969 phosphate + 0.4846 Diphosphate  (cytosol)

12. flavin reductase (NAD), EC 1.5.1.36, 1.5.1.41
   H+ + NADH + Riboflavin -> NAD+ + Reduced riboflavin  (cytosol)
   Genes: A15I_RS22270
   MetaNetX MNXR82867

13. frdo, EC 1.18.1.2
   Reduced ferredoxin + NADP+ -> Oxidized ferredoxin + H+ + NADPH  (cytosol)
   Genes: WP_000796330.1 or A15I_RS03545 or WP_001287010.1

14. hydrogen:ferredoxin oxidoreductase, EC 1.12.7.2
   Reduced ferredoxin -> Oxidized ferredoxin + Hydrogen  (cytosol)

15. hydrogenase (ubiquinone-8: 2 protons), periplasmatic
   Hydrogen [cytosol] + 2 H+ [cytosol] + Ubiquinone-8 [cytosol] -> 2 H+ [periplasm] + Ubiquinol-8 [cytosol]

16. Hydrogenase (menaquinone8: 2 protons), periplasmatic
   Hydrogen [cytosol] + 2 H+ [cytosol] + Menaquinone 8 [cytosol] -> 2 H+ [periplasm] + Menaquinol 8 [cytosol]

17. Cytochrome oxidase, proton pump (Menaquinol), periplasmatic
   4 H+ [cytosol] + Menaquinol 8 [cytosol] + 0.5 O2 [cytosol] -> H2O [cytosol] + 4 H+ [periplasm] + Menaquinone 8 [cytosol]

18. NADH dehydrogenase (menaquinone-8 & 0 protons), EC 1.6.5.3
   H+ + Menaquinone 8 + NADH -> Menaquinol 8 + NAD+  (cytosol)
   Genes: WP_000211045.1 or A15I_RS19240
   MetaNetX MNXR83428

19. cytochrome oxidase bd (menaquinol-8: 2 protons), periplasmatic
   2 H+ [cytosol] + Menaquinol 8 [cytosol] + 0.5 O2 [cytosol] -> H2O [cytosol] + 2 H+ [periplasm] + Menaquinone 8 [cytosol]

20. Dimethyl sulfoxide reductase (Menaquinol 8), EC 1.8.5.3
   Dimethyl sulfoxide + Menaquinol 8 -> Dimethyl sulfide + H2O + Menaquinone 8  (cytosol)
   Genes: A15I_RS20195 and A15I_RS20185 and A15I_RS20190
   MetaNetX MNXR26703

21. Dimethyl sulfoxide reductase (Menaquinol), periplasmatic
   Dimethyl sulfoxide [periplasm] + Menaquinol 8 [cytosol] -> Dimethyl sulfide [periplasm] + H2O [periplasm] + Menaquinone 8 [cytosol]

22. Ammonia-forming cytochrome c nitrite reductase, periplasmic (Menaquinol), periplasmatic
   2 H+ [periplasm] + 3 Menaquinol 8 [cytosol] + Nitrite [periplasm] -> 2 H2O [periplasm] + 3 Menaquinone 8 [cytosol] + Ammonium [periplasm]

23. Nitrate reductase (Menaquinol-8), periplasmatic
   2 H+ [cytosol] + Menaquinol 8 [cytosol] + Nitrate [cytosol] -> H2O [cytosol] + 2 H+ [periplasm] + Menaquinone 8 [cytosol] + Nitrite [cytosol]

24. nitrite Reductase (NADH), EC 1.7.1.15
   5 H+ + 3 NADH + Nitrite -> 2 H2O + 3 NAD+ + Ammonium  (cytosol)
   Genes: 1181750.3.3654_50.peg
   MetaNetX MNXR83471

25. Nitrite reductase (NADP), EC 1.7.1.4
   5 H+ + 3 NADPH + Nitrite -> 2 H2O + 3 NADP+ + Ammonium  (cytosol)
   Genes: 1181750.3.3654_50.peg
   MetaNetX MNXR83472

26. Cytochrome c nitrite reductase, EC 1.7.2.2
   6 Ferricytochrome c + 2 H2O + Ammonium <-> 6 Ferrocytochrome C + 8 H+ + Nitrite  (cytosol)
   Genes: A15I_RS27920 or A15I_RS02805
   MetaNetX MNXR93873

27. Respiratory nitrate reductase, periplasmic (Menaquinol), periplasmatic
   Menaquinol 8 [cytosol] + Nitrate [periplasm] -> H2O [periplasm] + Menaquinone 8 [cytosol] + Nitrite [periplasm]

28. Ammonia-forming cytochrome c nitrite reductase, periplasmic (Ubiquinol), periplasmatic
   2 H+ [periplasm] + Nitrite [periplasm] + 3 Ubiquinol-8 [cytosol] -> 2 H2O [periplasm] + Ammonium [periplasm] + 3 Ubiquinone-8 [cytosol]

29. Trimethylamine N-oxide reductase (menaquinol 8), EC 1.6.6.9
   H+ + Menaquinol 8 + Trimethylamine N-oxide -> H2O + Menaquinone 8 + trimethylamine  (cytosol)
   Genes: A15I_RS20195 and A15I_RS20185 and A15I_RS20190
   MetaNetX MNXR26708

30. Trimethylamine N-oxide reductase menaquinol 8 (extracellular) irreversible, periplasmatic
   H+ [periplasm] + Menaquinol 8 [cytosol] + Trimethylamine N-oxide [periplasm] -> H2O [periplasm] + Menaquinone 8 [cytosol] + trimethylamine [periplasm]

31. Trimethylamine N-oxide reductase demethylmenaquinol 8 (extracellular), periplasmatic
   2-Demethylmenaquinol 8 [cytosol] + H+ [periplasm] + Trimethylamine N-oxide [periplasm] <-> 2-Demethylmenaquinone 8 [cytosol] + H2O [periplasm] + trimethylamine [periplasm]

32. Hydrogenase (Demethylmenaquinone-8: 2 protons), EC 1.12.99.6
   2-Demethylmenaquinone 8 + Hydrogen -> 2-Demethylmenaquinol 8  (cytosol)
   Genes: (A15I_RS08435 or A15I_RS19835) and (A15I_RS19840 or A15I_RS08420)
   MetaNetX MNXR69268

33. Dimethyl sulfoxide reductase (Demethylmenaquinol 8), EC 1.8.5.3
   2-Demethylmenaquinol 8 + Dimethyl sulfoxide -> 2-Demethylmenaquinone 8 + Dimethyl sulfide + H2O  (cytosol)
   Genes: A15I_RS20195 and A15I_RS20190 and A15I_RS20185
   MetaNetX MNXR26772

34. NADH dehydrogenase (demethylmenaquinone-8 & 0 protons), EC 1.6.5.3
   2-Demethylmenaquinone 8 + H+ + NADH -> 2-Demethylmenaquinol 8 + NAD+  (cytosol)
   Genes: WP_000211045.1 or A15I_RS19240
   MetaNetX MNXR26765

35. Dimethyl sulfoxide reductase (2-demethylmenaquinone), periplasmatic
   2-Demethylmenaquinol 8 [cytosol] + Dimethyl sulfoxide [periplasm] -> 2-Demethylmenaquinone 8 [cytosol] + Dimethyl sulfide [periplasm] + H2O [periplasm]

36. Trimethylamine N-oxide reductase (demethylmenaquinol 8), EC 1.6.6.9
   2-Demethylmenaquinol 8 + H+ + Trimethylamine N-oxide -> 2-Demethylmenaquinone 8 + H2O + trimethylamine  (cytosol)
   Genes: A15I_RS20190 and A15I_RS20185 and A15I_RS20195
   MetaNetX MNXR26771

37. NADH dehydrogenase (ubiquinone-8 ), EC 1.6.5.3
   H+ + NADH + Ubiquinone-8 -> NAD+ + Ubiquinol-8  (cytosol)
   Genes: WP_000211045.1 or A15I_RS19240
   MetaNetX MNXR83430

38. NADH dehydrogenase (ubiquinone-8 & 3.5 protons), periplasmatic
   4.5 H+ [cytosol] + NADH [cytosol] + Ubiquinone-8 [cytosol] -> 3.5 H+ [periplasm] + NAD+ [cytosol] + Ubiquinol-8 [cytosol]

39. Nitrate reductase (Ubiquinol-8), periplasmatic
   2 H+ [cytosol] + Nitrate [cytosol] + Ubiquinol-8 [cytosol] -> H2O [cytosol] + 2 H+ [periplasm] + Nitrite [cytosol] + Ubiquinone-8 [cytosol]

40. Respiratory nitrate reductase, periplasmic (Ubiquinol), periplasmatic
   Nitrate [periplasm] + Ubiquinol-8 [cytosol] -> H2O [periplasm] + Nitrite [periplasm] + Ubiquinone-8 [cytosol]

41. sn-glycerol 3-phosphate:quinone oxidoreductase
   Glycerol 3-phosphate + Chinone <-> Dihydroxyacetone phosphate + Hydroquinone  (cytosol)
   Genes: WP_000448129.1

Genes: A15I_RS20195, A15I_RS20185, A15I_RS20190, A15I_RS19990, WP_000055959.1, A15I_RS20650, A15I_RS22270, WP_000796330.1, A15I_RS03545, WP_001287010.1, A15I_RS08435, A15I_RS19835, A15I_RS19840, A15I_RS08420, WP_000211045.1, A15I_RS19240, 1181750.3.3654_50.peg, A15I_RS27920, A15I_RS02805, WP_000448129.1